A KEGG organism pathway
Organism: Yersinia pestis Harbin35 (Prokaryotes > Bacteria > Enterobacteria > Yersinia)
The steps and any description are KEGG's general ones. This genome's genes are matched to them by orthology.

[Reactions]
Propenoyl-CoA <=> 3-Hydroxypropionyl-CoA. 3-Hydroxypropionyl-CoA <=> Propenoyl-CoA + H2O (R03045, EC 4.2.1.17). Catalysed by 3-hydroxyacyl-CoA dehydrogenase / enoyl-CoA hydratase / 3-hydroxybutyryl-CoA epimerase: fadJ (CH55_7); 3-hydroxyacyl-CoA dehydrogenase / enoyl-CoA hydratase / 3-hydroxybutyryl-CoA epimerase / enoyl-CoA isomerase: fadB (CH55_3250).
3-Oxopropanoate => Acetyl-CoA. 3-Oxopropanoate + CoA + NAD+ <=> Acetyl-CoA + CO2 + NADH + H+ (R00705, EC 1.2.1.18, 1.2.1.27). Catalysed by malonate-semialdehyde dehydrogenase (acetylating) / methylmalonate-semialdehyde dehydrogenase: mmsA (CH55_1600).
3-Oxopropanoate => Acetyl-CoA. 3-Oxopropanoate + CoA + NADP+ <=> Acetyl-CoA + CO2 + NADPH + H+ (R00706, EC 1.2.1.18). Catalysed by malonate-semialdehyde dehydrogenase (acetylating) / methylmalonate-semialdehyde dehydrogenase: mmsA.
beta-Alanine <=> 3-Oxopropanoate. beta-Alanine + 2-Oxoglutarate <=> 3-Oxopropanoate + L-Glutamate (R00908, EC 2.6.1.19). Catalysed by 4-aminobutyrate aminotransferase: gabT (CH55_3975).
beta-Alanine => Pantothenate. ATP + (R)-Pantoate + beta-Alanine <=> AMP + Diphosphate + Pantothenate (R02473, EC 6.3.2.1). Catalysed by pantoate--beta-alanine ligase: panC (CH55_1982).
L-Aspartate => beta-Alanine. L-Aspartate <=> beta-Alanine + CO2 (R00489, EC 4.1.1.11). Catalysed by aspartate 1-decarboxylase: panD (CH55_1983).

The pathway described above: beta-Alanine metabolism - Yersinia pestis Harbin35
KEGG pathway ypj00410
Class: Metabolism > Metabolism of other amino acids
